Model Exported from COBRA Toolbox (duartetorreserick/Genome-scale_metabolic_reconstruction): Pentose phosphate pathway
Organism: an organism or community that the file does not name
3 reactions and 6 genes.
The model file names no subsystems; reactions are grouped by the subsystem or pathway that their identifiers have in BiGG, VMH, KEGG or MetaCyc, so a group may be only a fragment of its pathway.

1. 6PGLUCONOLACT-RXN (_6PGLUCONOLACT-RXN), EC 3.1.1.31
   H2O + 6-phospho D-glucono-1,5-lactone -> H+ + D-gluconate 6-phosphate  (cytosol)
   Genes: G_PHVUL.003G040800 or G_PHVUL.009G049200 or G_PHVUL.009G049100 or G_PHVUL.009G049300

2. 1TRANSKETO-RXN (_1TRANSKETO-RXN), EC 2.2.1.1
   D-sedoheptulose 7-phosphate + D-glyceraldehyde 3-phosphate <-> D-ribose 5-phosphate + D-xylulose 5-phosphate  (cytosol)
   Genes: G_PHVUL.003G037400 or G_PHVUL.007G006600

3. 2TRANSKETO-RXN (_2TRANSKETO-RXN), EC 2.2.1.1
   D-erythrose 4-phosphate + D-xylulose 5-phosphate <-> beta-D-fructofuranose 6-phosphate + D-glyceraldehyde 3-phosphate  (cytosol)
   Genes: G_PHVUL.003G037400 or G_PHVUL.007G006600

Genes: G_PHVUL.003G037400, G_PHVUL.007G006600, G_PHVUL.003G040800, G_PHVUL.009G049200, G_PHVUL.009G049100, G_PHVUL.009G049300